N-glycan synthesis in Homo sapiens
Subsystem of iPSC_DA (opencobra/cobratoolbox), a genome-scale metabolic model of Homo sapiens. It holds 30 reactions and 28 genes.

1. GDPmannose:Chitobiosyldiphosphodolichol Beta-D-Mannosyltransferase (Liver) (BDMT_L)
   0.1 N,N-Diacetylchitobiosyldiphosphodolichol, Human Liver Homolog + Guanosine-Diphosphate-Alpha-D-Mannose => H+ + GDP + 0.1 Beta-D-Mannosyldiacetylchitobiosyldiphosphodolichol, Human Liver Homolog  (cytosol)
   Genes: ALG1

2. Glycolipid 1, 3-Alpha-D-Mannosyltransferase (Liver) (G13MT_L)
   Guanosine-Diphosphate-Alpha-D-Mannose + 0.1 Beta-D-Mannosyldiacetylchitobiosyldiphosphodolichol, Human Liver Homolog => H+ + GDP + 0.1 Alpha-D-Mannosyl-Beta-D-Mannosyl-Diacylchitobiosyldiphosphodolichol, Human Liver Homolog  (cytosol)
   Genes: (ALG2) or (ALG2)

3. Dolichol-Phosphate Mannose Flippase (Liver) (DOLMANP_Lter)
   0.1 Dolichyl Phosphate D-Mannose, Human Liver Homolog [cytosol] => 0.1 Dolichyl Phosphate D-Mannose, Human Liver Homolog [endoplasmic reticulum]

4. Transport of (Alpha-D-Mannosyl)4-Beta-D-Mannosyl-Diacetylchitobiosyldiphosphodolicho Flippase (M4MPDOL_Lter)
   (Alpha-D-Mannosyl)4-Beta-D-Mannosyl-Diacetylchitobiosyldiphosphodolichol, Human Liver Homolog [cytosol] => (Alpha-D-Mannosyl)4-Beta-D-Mannosyl-Diacetylchitobiosyldiphosphodolichol, Human Liver Homolog [endoplasmic reticulum]

5. Farnesyltranstransferase (Trans, Trans, Cis-Geranylgeranyl Diphosphate-Generating) (FT), EC 2.5.1.-
   Isopentenyl Diphosphate + Farnesyl Diphosphate => Diphosphate + Trans,Trans,Cis-Geranylgeranyl Diphosphate  (cytosol)

6. Dolichyl-Diphosphooligosaccharide:Protein-L-Asparagine Oligopolysaccharidotransferase (Liver) (DOLASNT_Ler)
   Protein Asparagine + 0.1 (Alpha-D-Glucosyl)3-(Alpha-D-Mannosyl)8-Beta-D-Mannosyl-Diacetylchitobiosyldiphosphodolichol, Human Liver Homolog => H+ + 0.1 Dolichol Diphosphate, Human Liver Homolog + (Alpha-D-Glucosyl)3-(Alpha-D-Mannosyl)8-Beta-D-Mannosyl-Diacetylchitobiosyl-L-Asparagine (Protein)  (endoplasmic reticulum)
   Genes: RPN2 and DDOST and RPN1 and DAD1

7. Dolichyl-Diphosphate Phosphohydrolase, Human (Liver) (DOLDPP_Ler)
   H2O + 0.1 Dolichol Diphosphate, Human Liver Homolog => H+ + 0.1 Dolichyl Phosphate + Orthophosphate  (endoplasmic reticulum)
   Genes: DOLPP1

8. Dolichyl-Phosphate-Glucose-Glycolipid Alpha-Glucosyltransferase (Liver) (DOLPGT3_Ler)
   H2O + 0.1 Dolichyl Phosphate => Orthophosphate + 0.1 Dolichol, Human Liver Homolog  (endoplasmic reticulum)
   Genes: ALG10

9. Dolichol Diffusion, Human (Liver) (DOLICHOL_Lter)
   0.1 Dolichol, Human Liver Homolog [endoplasmic reticulum] <=> 0.1 Dolichol, Human Liver Homolog [cytosol]

10. Dolichol Kinase, Human (Liver) (DOLK_L)
   Cytidine-5'-Triphosphate + 0.1 Dolichol, Human Liver Homolog => H+ + Cytidine-5?-DIphosphate + 0.1 Dolichyl Phosphate  (cytosol)

11. UDP-GlcNac:Dolichol-Phosphate GlcNac Phosphotransferase (Liver) (GLCNACPT_L)
   0.1 Dolichyl Phosphate + Uridine-5'-Diphosphate-N-Acetyl-Alpha-D-Glucosamine => Uridine-5?-Monophosphate + 0.1 N-Acetyl-D-Glucosaminyldiphosphodolichol, Human Liver Homolog  (cytosol)
   Genes: (DPAGT1) or (DPAGT1)

12. UDPglucose:Dolichyl-Phosphate Beta-D-Glucosyltransferase (Liver) (UDPDOLPT_L)
   0.1 Dolichyl Phosphate + Uridine-5?-Diphosphate-Glucose => Uridine Diphosphate + 0.1 Dolichyl Beta-D-Glucosyl Phosphate, Human Liver Homolog  (cytosol)
   Genes: ALG5

13. Dolichyl Beta-D-Glucosyl Phosphate Flippase (Liver) (DOLGLCP_Lter)
   0.1 Dolichyl Beta-D-Glucosyl Phosphate, Human Liver Homolog [cytosol] => 0.1 Dolichyl Beta-D-Glucosyl Phosphate, Human Liver Homolog [endoplasmic reticulum]

14. Dolichyl-Phosphate-Glucose-Glycolipid Alpha-Glucosyltransferase (Liver) (DOLPGT1_Ler)
   0.1 Dolichyl Beta-D-Glucosyl Phosphate, Human Liver Homolog + 0.1 Alpha-D-Glucosyl-(Alpha-D-Mannosyl)8-Beta-D-Mannosyl-Diacetylchitobiosyldiphosphodolichol, Human Liver Homolog => H+ + 0.1 Dolichyl Phosphate + 0.1 (Alpha-D-Glucosyl)2-(Alpha-D-Mannosyl)8-Beta-D-Mannosyl-Diacetylchitobiosyldiphosphodolichol, Human Liver Homolog  (endoplasmic reticulum)
   Genes: ALG6

15. Dolichyl-Phosphate-Glucose-Glycolipid Alpha-Glucosyltransferase (Liver) (DOLPGT2_Ler)
   0.1 Dolichyl Beta-D-Glucosyl Phosphate, Human Liver Homolog + 0.1 (Alpha-D-Glucosyl)2-(Alpha-D-Mannosyl)8-Beta-D-Mannosyl-Diacetylchitobiosyldiphosphodolichol, Human Liver Homolog => H+ + 0.1 Dolichyl Phosphate + 0.1 (Alpha-D-Glucosyl)3-(Alpha-D-Mannosyl)8-Beta-D-Mannosyl-Diacetylchitobiosyldiphosphodolichol, Human Liver Homolog  (endoplasmic reticulum)
   Genes: (ALG8) or (ALG8) or (ALG8)

16. Mannosyl-Oligosaccharide Glucosidase, Endoplasmic Reticulum (MG1er)
   H2O + (Alpha-D-Glucosyl)3-(Alpha-D-Mannosyl)8-Beta-D-Mannosyl-Diacetylchitobiosyl-L-Asparagine (Protein) => D-Glucose + (Alpha-D-Glucosyl)2-(Alpha-D-Mannosyl)8-Beta-D-Mannosyl-Diacetylchitobiosyl-L-Asparagine (Protein)  (endoplasmic reticulum)
   Genes: MOGS

17. Mannosyl-Oligosaccharide Glucosidase, Endoplasmic Reticulum (MG2er)
   H2O + (Alpha-D-Glucosyl)2-(Alpha-D-Mannosyl)8-Beta-D-Mannosyl-Diacetylchitobiosyl-L-Asparagine (Protein) => D-Glucose + (Alpha-D-Glucosyl)-(Alpha-D-Mannosyl)8-Beta-D-Mannosyl-Diacetylchitobiosyl-L-Asparagine (Protein)  (endoplasmic reticulum)

18. Mannosyl-Oligosaccharide Glucosidase, Endoplasmic Reticulum (MG3er)
   H2O + (Alpha-D-Glucosyl)-(Alpha-D-Mannosyl)8-Beta-D-Mannosyl-Diacetylchitobiosyl-L-Asparagine (Protein) => D-Glucose + (Alpha-D-Mannosyl)8-Beta-D-Mannosyl-Diacetylchitobiosyl-L-Asparagine (Protein)  (endoplasmic reticulum)

19. Mannosyl-Oligosaccharide 1, 2-Alpha-Mannosidase, Endoplasmic Reticulum (MM8Ber)
   H2O + (Alpha-D-Mannosyl)8-Beta-D-Mannosyl-Diacetylchitobiosyl-L-Asparagine (Protein) => (Alpha-D-Mannosyl)7-Beta-D-Mannosyl-Diacetylchitobiosyl-L-Asparagine, Isoform B (Protein) + D-Mannose  (endoplasmic reticulum)
   Genes: MAN1B1

20. Transport of (Alpha-D-Mannosyl)7-Beta-D-Mannosyl-Diacetylchitobiosyl-L-Asparagine, Isoform B (Protein), Endoplasmic Reticulum to Golgi Apparatus (M7MASNBterg)
   (Alpha-D-Mannosyl)7-Beta-D-Mannosyl-Diacetylchitobiosyl-L-Asparagine, Isoform B (Protein) [endoplasmic reticulum] => (Alpha-D-Mannosyl)7-Beta-D-Mannosyl-Diacetylchitobiosyl-L-Asparagine, Isoform B (Protein) [Golgi apparatus]

21. Mannosyl-Oligosaccharide 1, 2-Alpha-Mannosidase, Golgi Apparatus (MM7B1g)
   H2O + (Alpha-D-Mannosyl)7-Beta-D-Mannosyl-Diacetylchitobiosyl-L-Asparagine, Isoform B (Protein) => D-Mannose + (Alpha-D-Mannosyl)6-Beta-D-Mannosyl-Diacetylchitobiosyl-L-Asparagine (Protein)  (Golgi apparatus)
   Genes: (MAN1C1) or (MAN1A2) or (MAN1A1)

22. Mannosyl-Oligosaccharide 1, 2-Alpha-Mannosidase, Golgi Apparatus (MM6B1ag)
   H2O + (Alpha-D-Mannosyl)6-Beta-D-Mannosyl-Diacetylchitobiosyl-L-Asparagine (Protein) => (Alpha-D-Mannosyl)5-Beta-D-Mannosyl-Diacetylchitobiosyl-L-Asparagine (Protein) + D-Mannose  (Golgi apparatus)
   Genes: (MAN1C1) or (MAN1A2) or (MAN1A1)

23. Mannosyl-Oligosaccharide 1, 2-Alpha-Mannosidase, Golgi Apparatus (MM5bg)
   H2O + (Alpha-D-Mannosyl)5-Beta-D-Mannosyl-Diacetylchitobiosyl-L-Asparagine (Protein) => D-Mannose + (Alpha-D-Mannosyl)4-Beta-D-Mannosyl-Diacetylchitobiosyl-L-Asparagine (Protein)  (Golgi apparatus)
   Genes: (MAN1A1) or (MAN1C1) or (MAN1A2)

24. Alpha-1, 3-Mannosyl-Glycoprotein 2-Beta-N-Acetylglucosaminyltransferase (M13N2Tg)
   Uridine-5'-Diphosphate-N-Acetyl-Alpha-D-Glucosamine + (Alpha-D-Mannosyl)4-Beta-D-Mannosyl-Diacetylchitobiosyl-L-Asparagine (Protein) => H+ + Uridine Diphosphate + (N-Acetyl-D-Glucosaminyl-(Alpha-D-Mannosyl)4-Beta-D-Mannosyl-Diacetylchitobiosyl)-L-Asparagine (Protein)  (Golgi apparatus)
   Genes: MGAT1

25. Mannosyl-Oligosaccharide 1, 3-1, 6-Alpha-Mannosidase (M1316Mg)
   2 H2O + (N-Acetyl-D-Glucosaminyl-(Alpha-D-Mannosyl)4-Beta-D-Mannosyl-Diacetylchitobiosyl)-L-Asparagine (Protein) => 2 D-Mannose + (N-Acetyl-D-Glucosaminyl-(Alpha-D-Mannosyl)2-Beta-D-Mannosyl-Diacetylchitobiosyl)-L-Asparagine (Protein)  (Golgi apparatus)
   Genes: (MAN2A1) or (MAN2A2)

26. Alpha-1, 6-Mannosyl-Glycoprotein 2-Beta-N-Acetylglucosaminyltransferase (M16NTg)
   Uridine-5'-Diphosphate-N-Acetyl-Alpha-D-Glucosamine + (N-Acetyl-D-Glucosaminyl-(Alpha-D-Mannosyl)2-Beta-D-Mannosyl-Diacetylchitobiosyl)-L-Asparagine (Protein) => H+ + Uridine Diphosphate + ((N-Acetyl-D-Glucosaminyl)2-(Alpha-D-Mannosyl)2-Beta-D-Mannosyl-Diacetylchitobiosyl)-L-Asparagine (Protein)  (Golgi apparatus)
   Genes: MGAT2

27. Glycoprotein 6-Alpha-L-Fucosyltransferase (F6Tg)
   Guanosine-5?-Diphosphate-L-Fucose + ((N-Acetyl-D-Glucosaminyl)2-(Alpha-D-Mannosyl)2-Beta-D-Mannosyl-Diacetylchitobiosyl)-L-Asparagine (Protein) => H+ + GDP + N4-{N-Acetyl-Beta-D-Glucosaminyl-(1,2)-Alpha-D-Mannosyl-(1,3)-[N-Acetyl-Beta-D-Glucosaminyl-(1,2)-Alpha-D-Mannosyl-(1,6)]-Beta-D-Mannosyl-(1,4)-N-Acetyl-Beta-D-Glucosaminyl-(1,4)-[Alpha-L-Fucosyl-(1,6)]-N-Acetyl-Beta-D-Glucosaminyl}Asparagine  (Golgi apparatus)
   Genes: (FUT8) or (FUT8) or (FUT8) or (FUT8) or (FUT8)

28. Beta-N-Acetylglucosaminylglycopeptide Beta-1, 4-Galactosyltransferase (G14Tg)
   2 Uridine-5'-Diphosphate-D-Galactose + N4-{N-Acetyl-Beta-D-Glucosaminyl-(1,2)-Alpha-D-Mannosyl-(1,3)-[N-Acetyl-Beta-D-Glucosaminyl-(1,2)-Alpha-D-Mannosyl-(1,6)]-Beta-D-Mannosyl-(1,4)-N-Acetyl-Beta-D-Glucosaminyl-(1,4)-[Alpha-L-Fucosyl-(1,6)]-N-Acetyl-Beta-D-Glucosaminyl}Asparagine => 2 H+ + 2 Uridine Diphosphate + {[Galactosyl-(1,4)-N-Acetyl-Glucosaminyl-(1,2)-Mannosyl-(1,3)-],[N-Acetyl-Glucosaminyl-(1,2)-Mannosyl-(1,6)-]Mannosyl-(1,4)-N-Acetyl-Glucosaminyl-(1,4)-[Fucosyl-(1,6)]-N-Acetyl-Glucosaminyl}Asparagine  (Golgi apparatus)
   Genes: (B4GALT5) or (B4GALT1) or (B4GALT2) or (B4GALT3) or (B4GALT2)

29. Beta-Galactoside Alpha-2, 6-Sialyltransferase (S26Tg)
   2 Cytidine-5'-Monophosphate-N-Acetyl-Beta-Neuraminate + {[Galactosyl-(1,4)-N-Acetyl-Glucosaminyl-(1,2)-Mannosyl-(1,3)-],[N-Acetyl-Glucosaminyl-(1,2)-Mannosyl-(1,6)-]Mannosyl-(1,4)-N-Acetyl-Glucosaminyl-(1,4)-[Fucosyl-(1,6)]-N-Acetyl-Glucosaminyl}Asparagine => 2 H+ + 2 Cytidine 5?-Monophosphate + Pa6  (Golgi apparatus)
   Genes: (ST6GAL1) or (ST6GAL1) or (ST6GAL1)

30. Beta-1, 4-Mannosyl-Glycoprotein 4-Beta-N-Acetylglucosaminyltransferase (M14NTg)
   Uridine-5'-Diphosphate-N-Acetyl-Alpha-D-Glucosamine + ((N-Acetyl-D-Glucosaminyl)2-(Alpha-D-Mannosyl)2-Beta-D-Mannosyl-Diacetylchitobiosyl)-L-Asparagine (Protein) => H+ + Uridine Diphosphate + N-Acetyl-Beta-D-Glucosaminyl-1,2-Alpha-D-Mannosyl-1,3-(N-Acetyl-Beta-D-Glucosaminyl-1,2-Alpha-D-Mannosyl-1,6)-(N-Acetyl-Beta-D-Glucosaminyl-1,4)-Beta-D-Mannosyl-1,4-N-Acetyl-Beta-D-Glucosaminyl-R  (Golgi apparatus)
   Genes: MGAT3

Genes: ALG1, RPN2, DDOST, RPN1, DAD1, DOLPP1, ALG6, ALG8, ALG10, FUT8, ALG2, B4GALT5, B4GALT1, B4GALT2, B4GALT3, DPAGT1, MAN2A1, MAN2A2, MGAT1, MGAT3, MGAT2, MOGS, MAN1A1, MAN1C1, MAN1A2, MAN1B1, ST6GAL1, ALG5